One subsystem of M10_S153.asm1 (Gibbons-Lab/2023_cdiff_venturelli), a genome-scale metabolic model of an organism or community that the file does not name: 26 reactions and 4 genes.
The model file names no subsystems; reactions are grouped by the subsystem or pathway that their identifiers have in BiGG, VMH, KEGG or MetaCyc, so a group may be only a fragment of its pathway.

- O-Acetyl-L-serine + Reduced thioredoxin + Thiosulfate → Acetate + L-Cysteine + Sulfite + Oxidized thioredoxin + H+ in the cytosol. O3-Acetyl-L-serine acetate-lyase (adding hydrogen sulfide), encoded by M10_S153_k141_62_7.
- 2-Oxoglutarate + L-Cysteine → L-Glutamate + Mercaptopyruvate in the cytosol. Aspartate transaminase, no gene assigned.
- Ala L glu L + H2O ⇌ L-Alanine + L-Glutamate in the cytosol. Aminopeptidase, encoded by M10_S153_k141_77_238.
- Ala-Gln + H2O ⇌ L-Alanine + L-Glutamine in the cytosol. Aminopeptidase, encoded by M10_S153_k141_77_238.
- Ala L asp L + H2O ⇌ L-Alanine + L-Aspartate in the cytosol. Aminopeptidase, encoded by M10_S153_k141_77_238.
- H2O + H+ + Met L ala L C8H16N2O3S ⇌ L-Alanine + L-Methionine in the cytosol. Aminopeptidase, encoded by M10_S153_k141_77_238.
- Ala-L-Thr-L + H2O ⇌ L-Alanine + L-Threonine in the cytosol. Aminopeptidase, encoded by M10_S153_k141_77_238.
- L-alanylglycine + H2O ⇌ L-Alanine + Glycine in the cytosol. Aminopeptidase, encoded by M10_S153_k141_77_238.
- Ala-Leu + H2O ⇌ L-Alanine + L-Leucine in the cytosol. Aminopeptidase, encoded by M10_S153_k141_77_238.
- Ala-His + H2O ⇌ L-Alanine + L-Histidine in the cytosol. Aminopeptidase, encoded by M10_S153_k141_77_238.
- Gly-Leu + H2O ⇌ Glycine + L-Leucine + H+ in the cytosol. Gly-Leu aminopeptidase, encoded by M10_S153_k141_77_238.
- Gly asn L + H2O ⇌ L-Asparagine + Glycine in the cytosol. Aminopeptidase, encoded by M10_S153_k141_77_238.
- Gly asp L + H2O ⇌ L-Aspartate + Glycine in the cytosol. Aminopeptidase, encoded by M10_S153_k141_77_238.
- Gly-Gln + H2O ⇌ L-Glutamine + Glycine in the cytosol. Aminopeptidase, encoded by M10_S153_k141_77_238.
- Gly glu L + H2O ⇌ L-Glutamate + Glycine in the cytosol. Aminopeptidase, encoded by M10_S153_k141_77_238.
- N2-Acetyl-L-ornithine + L-Glutamate ⇌ N-Acetyl-L-glutamate + Ornithine in the cytosol. Ornithine transacetylase (EC 2.3.1.35), encoded by M10_S153_k141_71_197. Rhea 15349, 15350; KEGG R02282; MetaNetX MNXR102221.
- Gly-Met + H2O ⇌ Glycine + L-Methionine in the cytosol. Aminopeptidase, encoded by M10_S153_k141_77_238.
- Gly-Cys + H2O ⇌ L-Cysteine + Glycine + H+ in the cytosol. Gly-Cys aminopeptidase, encoded by M10_S153_k141_77_238.
- Gly-Phe + H2O ⇌ Glycine + L-Phenylalanine + H+ in the cytosol. Gly-Phe aminopeptidase, encoded by M10_S153_k141_77_238.
- Gly-Tyr + H2O ⇌ Glycine + L-Tyrosine + H+ in the cytosol. Gly-Try aminopeptidase, encoded by M10_S153_k141_77_238.
- H2O + L-Threonine O-3-phosphate ⇌ Phosphate + L-Threonine in the cytosol. Phospho-threonine phosphatase, encoded by M10_S153_k141_77_144.
- Gly pro L C7H12N2O3 + H2O → Glycine + H+ + L-Proline in the cytosol. Aminopeptidase, encoded by M10_S153_k141_77_238.
- H2O + Proline-histidine-glutamine tripeptide → L-Glutamate + L-Histidine + L-Proline in the cytosol. Aminopeptidase, encoded by M10_S153_k141_77_238.
- H2O + Lysine-glutamine-glycine tripeptide → L-Glutamate + Glycine + L-Lysine in the cytosol. Aminopeptidase, encoded by M10_S153_k141_77_238.
- Glycine-glycine-glutamine tripeptide + H2O → L-Glutamine + 2 Glycine in the cytosol. Aminopeptidase, encoded by M10_S153_k141_77_238.
- H2O + Serine-glutamine-glycine tripeptide → L-Glutamate + Glycine + L-Serine in the cytosol. Aminopeptidase, encoded by M10_S153_k141_77_238.

Subsystem: Amino Acid Metabolism